One subsystem of CL_bin_30_pep (JianfengLiu1/Biohydrogen_GEMs_iMeta), a genome-scale metabolic model of an organism or community that the file does not name: 28 reactions and 7 genes.
The model file names no subsystems; reactions are grouped by the subsystem or pathway that their identifiers have in BiGG, VMH, KEGG or MetaCyc, so a group may be only a fragment of its pathway.

1. Diacylglycerol kinase (n-C12:0)
   1,2-Diacyl-sn-glycerol (didodecanoyl, n-C12:0) + ATP -> ADP + H+ + 1,2-didodecanoyl-sn-glycerol 3-phosphate  (cytosol)
   Genes: CL_bin_30_GM000638

2. Diacylglycerol kinase (n-C14:0)
   1,2-Diacyl-sn-glycerol (ditetradecanoyl, n-C14:0) + ATP -> ADP + H+ + 1,2-ditetradecanoyl-sn-glycerol 3-phosphate  (cytosol)
   Genes: CL_bin_30_GM000638

3. Diacylglycerol kinase (n-C16:0), EC 2.7.1.107
   1,2-Diacyl-sn-glycerol (dihexadecanoyl, n-C16:0) + ATP -> ADP + H+ + 1,2-dihexadecanoyl-sn-glycerol 3-phosphate  (cytosol)
   Genes: CL_bin_30_GM000638

4. CDP-diacylglycerol synthetase (n-C16:0), EC 2.7.7.41
   CTP + H+ + 1,2-dihexadecanoyl-sn-glycerol 3-phosphate -> CDP-1,2-dihexadecanoylglycerol + Diphosphate  (cytosol)
   Genes: CL_bin_30_GM001691

5. Phosphatidylglycerol synthase (n-C16:0), EC 2.7.8.5
   CDP-1,2-dihexadecanoylglycerol + Glycerol 3-phosphate -> CMP + H+ + Phosphatidylglycerophosphate (dihexadecanoyl, n-C16:0)  (cytosol)
   Genes: CL_bin_30_GM001684

6. Phosphatidylglycerol phosphate phosphatase (n-C16:0), EC 3.1.3.27
   H2O + Phosphatidylglycerophosphate (dihexadecanoyl, n-C16:0) -> Phosphatidylglycerol (dihexadecanoyl, n-C16:0) + Phosphate  (cytosol)

7. Diacylglycerol kinase (n-C18:0)
   1,2-Diacyl-sn-glycerol (dioctadecanoyl, n-C18:0) + ATP -> ADP + H+ + 1,2-dioctadecanoyl-sn-glycerol 3-phosphate  (cytosol)
   Genes: CL_bin_30_GM000638

8. CDP-diacylglycerol synthetase (n-C18:0), EC 2.7.7.41
   CTP + H+ + 1,2-dioctadecanoyl-sn-glycerol 3-phosphate -> CDP-1,2-dioctadecanoylglycerol + Diphosphate  (cytosol)
   Genes: CL_bin_30_GM001691

9. Phosphatidylglycerol synthase (n-C18:0), EC 2.7.8.5
   CDP-1,2-dioctadecanoylglycerol + Glycerol 3-phosphate -> CMP + H+ + Phosphatidylglycerophosphate (dioctadecanoyl, n-C18:0)  (cytosol)
   Genes: CL_bin_30_GM001684

10. Phosphatidylglycerol phosphate phosphatase (n-C18:0), EC 3.1.3.27
   H2O + Phosphatidylglycerophosphate (dioctadecanoyl, n-C18:0) -> Phosphatidylglycerol (dioctadecanoyl, n-C18:0) + Phosphate  (cytosol)

11. Diacylglycerol kinase (n-C18:1)
   1,2-Diacyl-sn-glycerol (dioctadec-11-enoyl, n-C18:1) + ATP -> ADP + H+ + 1,2-dioctadec-11-enoyl-sn-glycerol 3-phosphate  (cytosol)
   Genes: CL_bin_30_GM000638

12. Glycerol 3 phosphate dehydrogenase  NAD, EC 1.1.1.8, 1.1.1.94
   Dihydroxyacetone phosphate + H+ + Nicotinamide adenine dinucleotide - reduced <-> Glycerol 3-phosphate + Nicotinamide adenine dinucleotide  (cytosol)
   Genes: CL_bin_30_GM001113 or CL_bin_30_GM001943

13. Glycerophosphodiester phosphodiesterase (Glycerophosphocholine), EC 3.1.4.2, 3.1.4.46
   Sn-Glycero-3-phosphocholine + H2O -> Choline + Glycerol 3-phosphate + H+  (cytosol)
   Genes: CL_bin_30_GM000262

14. Glycerophosphodiester phosphodiesterase (Glycerophosphoserine), EC 3.1.4.46
   Glycerophosphoserine + H2O -> Glycerol 3-phosphate + H+ + L-Serine  (cytosol)
   Genes: CL_bin_30_GM000262

15. Glycerophosphodiester phosphodiesterase (Glycerophosphoglycerol), EC 3.1.4.46
   Glycerophosphoglycerol + H2O -> Glycerol 3-phosphate + Glycerol + H+  (cytosol)
   Genes: CL_bin_30_GM000262

16. Glycerophosphodiester phosphodiesterase (Glycerophosphoinositol), EC 3.1.4.44
   Sn-Glycero-3-phospho-1-inositol + H2O -> Glycerol 3-phosphate + H+ + Myo-Inositol  (cytosol)
   Genes: CL_bin_30_GM000262

17. Phosphatidate phosphatase (periplasmic, n-C12:0)
   H2O + 1,2-didodecanoyl-sn-glycerol 3-phosphate -> 1,2-Diacyl-sn-glycerol (didodecanoyl, n-C12:0) + Phosphate  (periplasm)

18. Phosphatidate phosphatase (periplasmic, n-C14:0)
   H2O + 1,2-ditetradecanoyl-sn-glycerol 3-phosphate -> 1,2-Diacyl-sn-glycerol (ditetradecanoyl, n-C14:0) + Phosphate  (periplasm)

19. Phosphatidate phosphatase (periplasmic, n-C18:1)
   H2O + 1,2-dioctadec-11-enoyl-sn-glycerol 3-phosphate -> 1,2-Diacyl-sn-glycerol (dioctadec-11-enoyl, n-C18:1) + Phosphate  (periplasm)

20. Phosphatidylglycerol phosphate phosphatase (periplasm, n-C16:0), EC 3.1.3.27
   H2O + Phosphatidylglycerophosphate (dihexadecanoyl, n-C16:0) -> Phosphatidylglycerol (dihexadecanoyl, n-C16:0) + Phosphate  (periplasm)

21. Cardiolipin synthase (periplasmic, n-C16:0)
   2 Phosphatidylglycerol (dihexadecanoyl, n-C16:0) <-> Cardiolipin (tetrahexadecanoyl, n-C16:0) + Glycerol  (periplasm)

22. Cardiolipin hydrolase (periplasm, n-C16:0)
   Cardiolipin (tetrahexadecanoyl, n-C16:0) + H2O -> H+ + 1,2-dihexadecanoyl-sn-glycerol 3-phosphate + Phosphatidylglycerol (dihexadecanoyl, n-C16:0)  (periplasm)

23. Phosphatidate phosphatase (periplasmic, n-C16:0), EC 3.1.3.4
   H2O + 1,2-dihexadecanoyl-sn-glycerol 3-phosphate -> 1,2-Diacyl-sn-glycerol (dihexadecanoyl, n-C16:0) + Phosphate  (periplasm)

24. Cardiolipin synthase (periplasmic, n-C18:0)
   2 Phosphatidylglycerol (dioctadecanoyl, n-C18:0) <-> Cardiolipin (tetraoctadecanoyl, n-C18:0) + Glycerol  (periplasm)

25. Cardiolipin hydrolase (periplasm, n-C18:0)
   Cardiolipin (tetraoctadecanoyl, n-C18:0) + H2O -> H+ + 1,2-dioctadecanoyl-sn-glycerol 3-phosphate + Phosphatidylglycerol (dioctadecanoyl, n-C18:0)  (periplasm)

26. Phosphatidate phosphatase (periplasmic, n-C18:0)
   H2O + 1,2-dioctadecanoyl-sn-glycerol 3-phosphate -> 1,2-Diacyl-sn-glycerol (dioctadecanoyl, n-C18:0) + Phosphate  (periplasm)

27. Phosphatidylglycerol phosphate phosphatase (periplasm, n-C18:0), EC 3.1.3.27
   H2O + Phosphatidylglycerophosphate (dioctadecanoyl, n-C18:0) -> Phosphatidylglycerol (dioctadecanoyl, n-C18:0) + Phosphate  (periplasm)

28. Sulfite reductase
   5 H+ + 3 Nicotinamide adenine dinucleotide - reduced + Sulfite -> 3 H2O + Hydrogen sulfide + 3 Nicotinamide adenine dinucleotide  (cytosol)
   Genes: CL_bin_30_GM000768

Subsystem: Glycerophospholipid metabolism